One subsystem of filtered-Reactions.tbl (DriesClose/Validation-PaRMMoSaHN), a genome-scale metabolic model of an organism or community that the file does not name: 26 reactions and 4 genes.

- NADP + Ethanol ⇌ H+ + NADPH + Acetaldehyde in the cytosol. Ethanol:NADP+ oxidoreductase (EC 1.1.1.2), encoded by HFBJIN_09995 or HFBJIN_12605.
- NAD + Glycerol ⇌ H+ + NADH + D-Glyceraldehyde in the cytosol. Glycerol:NAD+ oxidoreductase (EC 1.1.1.1), encoded by HFBJIN_01535 or HFBJIN_19080.
- NADP + Glycerol ⇌ H+ + NADPH + D-Glyceraldehyde in the cytosol. Glycerol:NADP+ oxidoreductase (EC 1.1.1.2), encoded by HFBJIN_09995 or HFBJIN_12605 or HFBJIN_19080.
- NADP + Xylitol ⇌ H+ + NADPH + Xylose in the cytosol. Xylitol:NADP+ oxidoreductase (EC 1.1.1.21, 1.1.1.139), encoded by HFBJIN_19080.
- NAD + L-Lyxitol ⇌ H+ + NADH + L-Arabinose in the cytosol. L-Arabitol:NAD+ 1-oxidoreductase (EC 1.1.1.21, 1.1.1.139), encoded by HFBJIN_19080.
- NADP + L-Lyxitol ⇌ H+ + NADPH + L-Arabinose in the cytosol. L-Arabitol:NADP+ 1-oxidoreductase (EC 1.1.1.21, 1.1.1.139), encoded by HFBJIN_19080.
- NADP + Sorbitol ⇌ H+ + NADPH + D-Glucose in the cytosol. D-Glucitol:NADP+ 1-oxidoreductase (EC 1.1.1.21, 1.1.1.139), encoded by HFBJIN_19080.
- NADP + 1,2-Propanediol ⇌ H+ + NADPH + Lactaldehyde in the cytosol. Propane-1,2-diol:NAD+ 1-oxidoreductase (EC 1.1.1.21, 1.1.1.139), encoded by HFBJIN_19080.
- NAD + Lactaldehyde ⇌ H+ + NADH + 2-Oxopropanal in the cytosol. Lactaldehyde:NAD+ 1-oxidoreductase (EC 1.1.1.21, 1.1.1.139), encoded by HFBJIN_19080.
- NAD + D-Lactaldehyde ⇌ H+ + NADH + 2-Oxopropanal in the cytosol. (R)-Lactaldehyde:NAD+ oxidoreductase (EC 1.1.1.21, 1.1.1.139), encoded by HFBJIN_19080.
- NADP + Tryptophol ⇌ H+ + NADPH + Indoleacetaldehyde in the cytosol. indole-3-ethanol:NADP+ oxidoreductase (EC 1.1.1.2), encoded by HFBJIN_09995 or HFBJIN_12605.
- NADP + 6-Hydroxyhexanoate ⇌ H+ + NADPH + 6-Oxohexanoate in the cytosol. 6-Hydroxyhexanoate:NADP+ oxidoreductase (EC 1.1.1.2), encoded by HFBJIN_09995 or HFBJIN_12605.
- NAD + Alditol ⇌ H+ + NADH + Aldose in the cytosol. Alditol:NAD+ 1-oxidoreductase (EC 1.1.1.21, 1.1.1.139), encoded by HFBJIN_19080.
- NADP + Alditol ⇌ H+ + NADPH + Aldose in the cytosol. Alditol:NADP+ 1-oxidoreductase (EC 1.1.1.21, 1.1.1.139), encoded by HFBJIN_19080.
- H+ + NADH + Galactose ⇌ NAD + Dulcose in the cytosol. galactitol:NAD+ 1-oxidoreductase (EC 1.1.1.21, 1.1.1.139), encoded by HFBJIN_19080.
- H+ + NADPH + Galactose ⇌ NADP + Dulcose in the cytosol. galactitol:NADP+ 1-oxidoreductase (EC 1.1.1.21, 1.1.1.139), encoded by HFBJIN_19080.
- H+ + NADH + beta D-Galactose ⇌ NAD + Dulcose in the cytosol. galactitol:NAD+ 1-oxidoreductase (EC 1.1.1.21, 1.1.1.139), encoded by HFBJIN_19080.
- H+ + NADPH + beta D-Galactose ⇌ NADP + Dulcose in the cytosol. galactitol:NADP+ 1-oxidoreductase (EC 1.1.1.21, 1.1.1.139), encoded by HFBJIN_19080.
- NADP + Xylitol ⇌ H+ + NADPH + alpha-D-Xylose in the cytosol. xylitol:NADP+ oxidoreductase (EC 1.1.1.21, 1.1.1.139), encoded by HFBJIN_19080.
- NADP + Xylitol ⇌ H+ + NADPH + beta-D-Xylose in the cytosol. xylitol:NADP+ oxidoreductase (EC 1.1.1.21, 1.1.1.139), encoded by HFBJIN_19080.
- NAD + L-Lyxitol ⇌ H+ + NADH + beta-L-Arabinose in the cytosol. L-Arabitol:NAD+ 1-oxidoreductase (EC 1.1.1.21, 1.1.1.139), encoded by HFBJIN_19080.
- NADP + L-Lyxitol ⇌ H+ + NADPH + beta-L-Arabinose in the cytosol. L-Arabitol:NADP+ 1-oxidoreductase (EC 1.1.1.21, 1.1.1.139), encoded by HFBJIN_19080.
- NAD + L-Lyxitol ⇌ H+ + NADH + alpha-L-Arabinose in the cytosol. L-Arabitol:NAD+ 1-oxidoreductase (EC 1.1.1.21, 1.1.1.139), encoded by HFBJIN_19080.
- NADP + L-Lyxitol ⇌ H+ + NADPH + alpha-L-Arabinose in the cytosol. L-Arabitol:NADP+ 1-oxidoreductase (EC 1.1.1.21, 1.1.1.139), encoded by HFBJIN_19080.
- NADP + (2S)-propane-1,2-diol ⇌ H+ + NADPH + L-Lactaldehyde in the cytosol. Propane-1,2-diol:NAD+ 1-oxidoreductase (EC 1.1.1.21, 1.1.1.139), encoded by HFBJIN_19080.
- NADP + (R)-1,2-Propanediol ⇌ H+ + NADPH + D-Lactaldehyde in the cytosol. Propane-1,2-diol:NAD+ 1-oxidoreductase (EC 1.1.1.21, 1.1.1.139), encoded by HFBJIN_19080.

Subsystem: detoxification of reactive carbonyls in chloroplasts